Organism: Homo sapiens
Category: Metabolic

Reactions:
1. NADH + Dihydroxyacetone phosphate + Hydrogen Ion => NAD + Glycerol 3-phosphate; enzyme: Glycerol-3-phosphate dehydrogenase [NAD(+)], cytoplasmic (GPD1)
2. Docosadienoyl-CoA + Glycerol 3-phosphate => Coenzyme A + LPA(22:2(13Z,16Z)/0:0); enzyme: Glycerol-3-phosphate acyltransferase 1, mitochondrial (GPAM)
3. Arachidonyl-CoA + LPA(22:2(13Z,16Z)/0:0) => Coenzyme A + PA(22:2(13Z,16Z)/20:4(5Z,8Z,11Z,14Z)); enzyme: 1-acyl-sn-glycerol-3-phosphate acyltransferase alpha (AGPAT1)
4. Water + PA(22:2(13Z,16Z)/20:4(5Z,8Z,11Z,14Z)) => DG(22:2(13Z,16Z)/20:4(5Z,8Z,11Z,14Z)/0:0) + Phosphate; enzyme: Phosphatidate phosphatase LPIN1 (LPIN1)
5. DG(22:2(13Z,16Z)/20:4(5Z,8Z,11Z,14Z)/0:0) + Docosadienoyl-CoA => Coenzyme A + TG(22:2(13Z,16Z)/20:4(5Z,8Z,11Z,14Z)/22:2(13Z,16Z)); enzyme: Diacylglycerol O-acyltransferase 1 (DGAT1)

Linked pathways:
Glycolysis via Dihydroxyacetone phosphate

Proteins:
Glycerol-3-phosphate acyltransferase 1, mitochondrial (GPAM, Q9HCL2); Glycerol-3-phosphate dehydrogenase [NAD(+)], cytoplasmic (GPD1, P21695); 1-acyl-sn-glycerol-3-phosphate acyltransferase alpha (AGPAT1, Q99943); Diacylglycerol O-acyltransferase 1 (DGAT1, O75907); Phosphatidate phosphatase LPIN1 (LPIN1, Q14693)

Metabolites:
Arachidonyl-CoA; Coenzyme A; DG(22:2(13Z,16Z)/20:4(5Z,8Z,11Z,14Z)/0:0); Dihydroxyacetone phosphate; Docosadienoyl-CoA; Glycerol 3-phosphate; Hydrogen Ion; LPA(22:2(13Z,16Z)/0:0); NAD; NADH; PA(22:2(13Z,16Z)/20:4(5Z,8Z,11Z,14Z)); Phosphate; TG(22:2(13Z,16Z)/20:4(5Z,8Z,11Z,14Z)/22:2(13Z,16Z)); Water

Summary:
A triglyceride (TG, triacylglycerol, TAG, or triacylglyceride) is an ester derived from glycerol and three fatty acids. Triglycerides are the main constituents of body fat in humans and other animals, as well as vegetable fat. They are also present in the blood to enable the bidirectional transference of adipose fat and blood glucose from the liver, and are a major component of human skin oils. (Wikipedia) De novo biosynthesis of triglycerides is also known as the phosphatidic acid pathway, and it is mainly associated with the liver and adipose tissue. All membrane-localized enzymes are coloured dark green in the image. First, dihydroxyacetone phosphate (or glycerone phosphate) from glycolysis is used by the cytosolic enzyme glycerol-3-phosphate dehydrogenase [NAD(+)] to synthesize sn-glycerol 3-phosphate. Second, the mitochondrial outer membrane enzyme glycerol-3-phosphate acyltransferase esterifies an acyl-group to the sn-1 position of sn-glycerol 3-phosphate to form 1-acyl-sn-glycerol 3-phosphate (lysophosphatidic acid or LPA). The next three steps are localized to the endoplasmic reticulum membrane. The enzyme 1-acyl-sn-glycerol-3-phosphate acyltransferase converts LPA into phosphatidic acid (1,2-diacyl-sn-glycerol 3-phosphate) by esterifying an acyl-group to the sn-2 position of the glycerol backbone. Next, magnesium-dependent phosphatidate phosphatase catalyzes the conversion of phosphatidic acid into diacylglycerol. Last, the enzyme diacylglycerol O-acyltransferase synthesizes triacylglycerol from diacylglycerol and a fatty acyl-CoA.

References:
PMID 18238778, PMID 21873652, PMID 16214399, PMID 8944226, PMID 24549054, PMID 7772607, PMID 14702039, PMID 17974005

Pathway: De Novo Triacylglycerol Biosynthesis TG(22:2(13Z,16Z)/20:4(5Z,8Z,11Z,14Z)/22:2(13Z,16Z)) (SMP0025129, PW026004)